starch degradation II in an organism or community that the file does not name
Subsystem of filtered-Reactions.tbl (DriesClose/Validation-PaRMMoSaHN), a genome-scale metabolic model of an organism or community that the file does not name. It holds 4 reactions and 2 genes.

1. Amylomaltase (maltotriose) (rxn08126_c0), EC 2.4.1.25, 2.4.1.3
   Maltose + Amylotriose <=> D-Glucose + Maltotetraose  (cytosol)
   Genes: MAHDIM_08105 or MAHDIM_09455

2. Amylomaltase (maltotetraose) (rxn08127_c0), EC 2.4.1.25, 2.4.1.3
   Maltose + Maltotetraose <=> D-Glucose + Maltopentaose  (cytosol)
   Genes: MAHDIM_08105 or MAHDIM_09455

3. Amylomaltase (maltopentaose) (rxn08128_c0), EC 2.4.1.25, 2.4.1.3
   Maltose + Maltopentaose <=> D-Glucose + Maltohexaose  (cytosol)
   Genes: MAHDIM_08105 or MAHDIM_09455

4. Amylomaltase (maltohexaose) (rxn08129_c0), EC 2.4.1.25, 2.4.1.3
   Maltose + Maltohexaose <=> D-Glucose + Maltoheptaose  (cytosol)
   Genes: MAHDIM_08105 or MAHDIM_09455

Genes: MAHDIM_08105, MAHDIM_09455